AGORA 1.03 Bacillus subtilis str. 168, a genome-scale metabolic model of Bacillus subtilis str. 168: subsystems with one or two reactions

Polycyclic aromatic hydrocarbon degradation
- 1-Hydroxy-2-naphthoate + 2 H+ + NADH + O2 <=> 1,2-Naphthalenediol + CO2 + H2O + NAD+ in the cytosol. Salicylate hydroxylase (EC 1.14.13.1), encoded by g.423.peg.4038.
- H+ + NADH + O2 + Salicylic acid, o-Hydroxybenzoic acid <=> Catechol + CO2 + H2O + NAD+ in the cytosol. salicylate,NADH:oxygen oxidoreductase (1-hydroxylating, decarboxylating), encoded by g.423.peg.4038.

Benzoate degradation
- 2-Hydroxymuconate <=> 4-Oxalocrotonate in the cytosol. 4-oxalocrotonate tautomerase, encoded by g.423.peg.1490 or g.423.peg.1542 or g.423.peg.3675.
- 2-Carboxy-2,5-dihydro-5-oxofuran-2-acetate + H+ => 5-Oxo-4,5-dihydrofuran-2-acetate + CO2 in the cytosol. 4-carboxymuconolactone decarboxylase (EC 4.1.1.44), encoded by g.423.peg.2324.

Aminobenzoate degradation
- 4-hydroxybenzoate + H+ <=> CO2 + Phenol in the cytosol. 4 hydroxybenzoate carboxy lyase phenol forming, encoded by g.423.peg.1846.
- 4-nitrophenyl phosphate(2-) + H2O => H+ + phosphate + 4-Hydroxynitrobenzene, p-Nitrophenol in the cytosol. 4-Nitrophenyl phosphate phosphohydrolase, encoded by g.423.peg.4110 or g.423.peg.3507.

Methane metabolism
- D-arabino-6-Phospho-hex-3-ulose <=> D-Fructose 6-phosphate in the cytosol. 6-phospho-3-hexuloisomerase, encoded by g.423.peg.2826 or g.423.peg.500.
- (2R)-O-phospho-3-sulfolactic acid <=> H+ + Phosphoenolpyruvate + Sulfite in the cytosol. (2R)-O-phospho-3-sulfolactate sulfo-lyase, encoded by g.423.peg.171.

Others
- NG,NG-Dimethyl-L-arginine + H2O <=> L-citrulline + Dimethylamine in the cytosol. NG,NG-Dimethyl-L-arginine dimethylamidohydrolase, encoded by g.423.peg.682.
- H2O + Peptide-L-methionine + Oxidized thioredoxin <=> Peptide-L-methionine (R)-S-oxide + Reduced thioredoxin in the cytosol. Peptide-methionine thioredoxin-disulfide S-oxidoreductase, encoded by g.423.peg.1849.

Nucleotide sugar metabolism
- dTTP + D-Glucose 1-phosphate + H+ => dTDP-glucose(2-) + Diphosphate in the cytosol. Glucose-1-Phosphate Thymidylyltransferase (EC 2.7.7.24), encoded by g.423.peg.3927.
- dTDP-glucose(2-) => dTDP-4-dehydro-6-deoxy-alpha-D-glucose(2-) + H2O in the cytosol. DTDPglucose 4, 6-Dehydratase (EC 4.2.1.46), encoded by g.423.peg.3524.

tRNA Charging
- L-Glutamyl-tRNA(Glu) + H+ + NADPH => L-Glutamate 1-semialdehyde + NADP+ + tRNA (Glu) in the cytosol. glutamyl-tRNA reductase (EC 1.2.1.70), encoded by g.423.peg.2470.
- ATP + L-glutamate(1-) + tRNA (Glu) => AMP + L-Glutamyl-tRNA(Glu) + Diphosphate in the cytosol. Glutamyl-tRNA synthetase (EC 6.1.1, 6.1.1.17, 6.1.1.24), encoded by g.423.peg.4053.

Biosynthesis of siderophore group nonribosomal peptides
- H2O + Isochorismate => 2,3-Dihydro-2,3-dihydroxybenzoate + pyruvate in the cytosol. isochorismatase (EC 3.3.2.1), encoded by g.423.peg.3771.
- Isochorismate => pyruvate + Salicylic acid, o-Hydroxybenzoic acid in the cytosol. Isochorismate pyruvate-lyase (salicylate-forming), encoded by g.423.peg.327.

Taurine and hypotaurine metabolism
- L-cysteate(1-) + H+ => CO2 + Taurine in the cytosol. 3-Sulfoalanine Carboxy-Lyase (EC 4.1.1.15, 4.1.1.29), encoded by g.423.peg.196.

O-Glycan degradation
- GT1b + H2O => N-acetylneuraminate + GD1b in the cytosol. Sialidase, Cytosol (Neu2), encoded by g.423.peg.3115.

Vitamin A metabolism
- NAD+ + All-trans-Retinol <=> H+ + NADH + All-trans-Retinal in the cytosol. Retinol Dehydrogenase (All-Trans) (EC 1.1.1.1, 1.1.1.105), encoded by g.423.peg.2506 or g.423.peg.1839.

Lipoate metabolism
- ATP + Lipoate <=> lipoyl-AMP(1-) + Diphosphate in the cytosol. RE1944 (EC 2.7.7.63, 6.3.1.20), encoded by g.423.peg.698.

Carbon fixation in photosynthetic organisms
- H2O + Sedoheptulose 1,7-bisphosphate => phosphate + Sedoheptulose 7-phosphate in the cytosol. Sedoheptulose 1,7-bisphosphate 1-phosphohydrolase, encoded by g.423.peg.2272.

Selenoamino acid metabolism
- H2O + Se-Adenosylselenohomocysteine => Adenosine + Selenohomocysteine in the cytosol. Se-Adenosylselenohomocysteine Hydrolase (EC 3.3.1.1), encoded by g.423.peg.3771.
- Selenohomocysteine + L-serine => H2O + Selenocystathionine in the cytosol. Selanocystathionine Beta-Synthase (EC 4.2.1.22), encoded by g.423.peg.2263.

CoA catabolism
- N-[(R)-pantothenoyl]-L-cysteinate + ATP <=> N-((R)-4-Phosphopantothenoyl)-L-cysteine + ADP + H+ in the cytosol. ATP:Pantothenate 4-Phosphotransferase (EC 2.7.1.33), encoded by g.423.peg.1738.

Bile acid synthesis
- NAD+ + 5beta-cholestane-3alpha,7alpha,26-triol <=> H+ + NADH + 3alpha,7alpha-dihydroxy-5beta-cholestan-26-al in the cytosol. Alcohol Dehydrogenase Bile Acid Biosynthesis, encoded by g.423.peg.2506 or g.423.peg.1839.